Threonine and Lysine Metabolism in an organism or community that the file does not name
Subsystem of iPN730 (itsamit/Lachancea-kluyveri), a genome-scale metabolic model of an organism or community that the file does not name. It holds 5 reactions and 3 genes.
The model file names no subsystems; reactions are grouped by the subsystem or pathway that their identifiers have in BiGG, VMH, KEGG or MetaCyc, so a group may be only a fragment of its pathway.

1. L aminoadipate semialdehyde dehydrogenase NADPH (R_AASAD1_c0), EC 1.2.1.95, 1.2.1.
   L 2 Aminoadipate + ATP + H plus + NADPH -> L 2 Aminoadipate 6 semialdehyde + AMP + NADP + PPi  (cytosol)
   Genes: PCCGCIGL_01242 or PCCGCIGL_03944

2. saccharopine dehydrogenase NADP L glutamate forming (R_SACCD1_c0), EC 1.5.1.10, 1.5.1.9
   L 2 Aminoadipate 6 semialdehyde + L_Glutamate + H plus + NADPH <-> H2O + NADP + Saccharopine  (cytosol)
   Genes: PCCGCIGL_00022

3. L aminoadipate semialdehyde dehydrogenase NADH (R_AASAD2_c0), EC 1.2.1.31
   L 2 Aminoadipate + ATP + H plus + NADH -> L 2 Aminoadipate 6 semialdehyde + AMP + NAD + PPi  (cytosol)
   Genes: PCCGCIGL_01242 or PCCGCIGL_03944

4. Non-enzymatic reaction (OXAGm), EC 1.1.1.286, 1.1.1.87
   H plus + Oxaloglutarate <-> 2_Oxoadipate + CO2  (mitochondria)

5. 2 methylcitrate dehydratase mitochondrial (MCITDm)
   Homocitrate <-> 3-carboxyhex-2-enedioate + H2O  (mitochondria)

Genes: PCCGCIGL_00022, PCCGCIGL_01242, PCCGCIGL_03944